Pathway: Biosynthesis of cofactors - Novosphingobium ginsenosidimutans
KEGG pathway ngf01240
Organism: Novosphingobium ginsenosidimutans (Prokaryotes > Bacteria > Alphaproteobacteria > Novosphingobium)
Projected from a reference pathway through KEGG orthologs, so not all of it need apply to this organism.
Class: Pathway map

Pyrimidine ribonucleotide biosynthesis, UMP => UDP/UTP,CDP/CTP (module M00052, complete in this genome)
1) UMP <=> UDP. ATP + UMP <=> ADP + UDP (R00158, EC 2.7.4.22). Catalysed by uridylate kinase: FRF71_11665.
2) UDP <=> UTP. ATP + UDP <=> ADP + UTP (R00156, EC 2.7.4.6). Catalysed by nucleoside-diphosphate kinase: FRF71_00725.
3) UTP => CTP. ATP + UTP + Ammonia <=> ADP + Orthophosphate + CTP (R00571, EC 6.3.4.2). Catalysed by CTP synthase: FRF71_11870. Alternatively: ATP + UTP + L-Glutamine + H2O <=> ADP + Orthophosphate + CTP + L-Glutamate (R00573, EC 6.3.4.2). Catalysed by CTP synthase: FRF71_11870.
4) CTP <=> CDP. ATP + CDP <=> ADP + CTP (R00570, EC 2.7.4.6). Catalysed by nucleoside-diphosphate kinase: FRF71_00725.

NAD biosynthesis, aspartate => quinolinate => NAD (module M00115, complete in this genome)
1) L-Aspartate => Iminoaspartate. L-Aspartate + Oxygen <=> Iminoaspartate + Hydrogen peroxide (R00481, EC 1.4.3.16). Catalysed by L-aspartate oxidase: nadB (FRF71_07595).
2) Iminoaspartate => Quinolinate. Quinolinate + 2 H2O + Orthophosphate <=> Iminoaspartate + Glycerone phosphate (R04292, EC 2.5.1.72). Catalysed by quinolinate synthase: nadA (FRF71_04040).
3) Quinolinate => Nicotinate D-ribonucleotide. Nicotinate D-ribonucleotide + Diphosphate + CO2 <=> Quinolinate + 5-Phospho-alpha-D-ribose 1-diphosphate (R03348, EC 2.4.2.19). Catalysed by nicotinate-nucleotide pyrophosphorylase (carboxylating): nadC (FRF71_05790).
4) Nicotinate D-ribonucleotide => Deamino-NAD+. ATP + Nicotinate D-ribonucleotide <=> Diphosphate + Deamino-NAD+ (R03005, EC 2.7.7.18). Catalysed by nicotinate-nucleotide adenylyltransferase: FRF71_06365.
5) Deamino-NAD+ => NAD+. ATP + Deamino-NAD+ + L-Glutamine + H2O <=> AMP + Diphosphate + NAD+ + L-Glutamate (R00257, EC 6.3.5.1). Catalysed by NAD+ synthase (glutamine-hydrolysing): FRF71_06405.

Coenzyme A biosynthesis, pantothenate => CoA (module M00120, complete in this genome)
1) Pantothenate => D-4'-Phosphopantothenate. ATP + Pantothenate <=> ADP + D-4'-Phosphopantothenate (R03018, EC 2.7.1.33). Catalysed by type III pantothenate kinase: FRF71_12930.
2) D-4'-Phosphopantothenate => (R)-4'-Phosphopantothenoyl-L-cysteine. CTP + D-4'-Phosphopantothenate + L-Cysteine <=> CMP + Diphosphate + (R)-4'-Phosphopantothenoyl-L-cysteine (R04231, EC 6.3.2.5). Catalysed by phosphopantothenoylcysteine decarboxylase / phosphopantothenate---cysteine ligase: FRF71_03290.
3) (R)-4'-Phosphopantothenoyl-L-cysteine => Pantetheine 4'-phosphate. (R)-4'-Phosphopantothenoyl-L-cysteine <=> Pantetheine 4'-phosphate + CO2 (R03269, EC 4.1.1.36). Catalysed by phosphopantothenoylcysteine decarboxylase / phosphopantothenate---cysteine ligase: FRF71_03290.
4) Pantetheine 4'-phosphate => Dephospho-CoA. ATP + Pantetheine 4'-phosphate <=> Diphosphate + Dephospho-CoA (R03035, EC 2.7.7.3). Catalysed by pantetheine-phosphate adenylyltransferase: coaD (FRF71_14170).
5) Dephospho-CoA => CoA. ATP + Dephospho-CoA <=> ADP + CoA (R00130, EC 2.7.1.24). Catalysed by dephospho-CoA kinase: FRF71_06105.

Molybdenum cofactor biosynthesis, GTP => molybdenum cofactor (module M00880, complete in this genome)
1) GTP => (8S)-3',8-Cyclo-7,8-dihydroguanosine 5'-triphosphate. GTP + S-Adenosyl-L-methionine + Reduced acceptor <=> (8S)-3',8-Cyclo-7,8-dihydroguanosine 5'-triphosphate + 5'-Deoxyadenosine + L-Methionine + Acceptor (R09394, EC 4.1.99.22). Catalysed by GTP 3',8-cyclase: moaA (FRF71_02405).
2) (8S)-3',8-Cyclo-7,8-dihydroguanosine 5'-triphosphate => Precursor Z. (8S)-3',8-Cyclo-7,8-dihydroguanosine 5'-triphosphate + H2O <=> Precursor Z + Diphosphate (R11372, EC 4.6.1.17). Catalysed by cyclic pyranopterin monophosphate synthase: moaC (FRF71_11820).
3) Precursor Z => Molybdopterin. Precursor Z + 2 Thiocarboxy-[sulfur-carrier protein] <=> Molybdopterin + 2 Sulfur-carrier protein (R09395, EC 2.8.1.12). Catalysed by molybdopterin synthase catalytic subunit: FRF71_02395.
4) Molybdopterin => Adenylated molybdopterin. ATP + Molybdopterin <=> Diphosphate + Adenylated molybdopterin (R09726, EC 2.7.7.75). Catalysed by molybdopterin adenylyltransferase: moaB (FRF71_00410).
5) Adenylated molybdopterin => Molybdoenzyme molybdenum cofactor. Adenylated molybdopterin + Molybdate <=> Molybdoenzyme molybdenum cofactor + AMP + H2O (R09735, EC 2.10.1.1). Catalysed by molybdopterin molybdotransferase: FRF71_11815.

Adenine ribonucleotide biosynthesis, IMP => ADP,ATP (module M00049, complete in this genome)
1) IMP => N6-(1,2-Dicarboxyethyl)-AMP. GTP + IMP + L-Aspartate <=> GDP + Orthophosphate + N6-(1,2-Dicarboxyethyl)-AMP (R01135, EC 6.3.4.4). Catalysed by adenylosuccinate synthase: FRF71_02565.
2) N6-(1,2-Dicarboxyethyl)-AMP => AMP. N6-(1,2-Dicarboxyethyl)-AMP <=> Fumarate + AMP (R01083, EC 4.3.2.2). Catalysed by adenylosuccinate lyase: FRF71_00085.
3) AMP => ADP. ATP + AMP <=> 2 ADP (R00127, EC 2.7.4.3). Catalysed by adenylate kinase: FRF71_15115.
4) ADP => ATP. ATP + NDP <=> ADP + Nucleoside triphosphate (R00331, EC 2.7.4.6). Catalysed by nucleoside-diphosphate kinase: FRF71_00725.

Lipoic acid biosynthesis, plants and bacteria, octanoyl-ACP => dihydrolipoyl-E2/H (module M00881, complete in this genome)
1) Octanoyl-[acp] => [Lipoyl-carrier protein E2]-N6-octanoyl-L-lysine. Octanoyl-[acp] + Lipoyl-carrier protein E2 <=> [Lipoyl-carrier protein E2]-N6-octanoyl-L-lysine + Acyl-carrier protein (R12427, EC 2.3.1.181). Catalysed by lipoyl(octanoyl) transferase: lipB (FRF71_04065).
2) [Lipoyl-carrier protein E2]-N6-octanoyl-L-lysine => Enzyme N6-(dihydrolipoyl)lysine. [Lipoyl-carrier protein E2]-N6-octanoyl-L-lysine + [Fe-S] cluster scaffold protein carrying a [4Fe-4S]2+ cluster + 2 S-Adenosyl-L-methionine + 2 Reduced [2Fe-2S] ferredoxin + 8 H+ <=> Enzyme N6-(dihydrolipoyl)lysine + [Fe-S] cluster scaffold protein + 2 Hydrogen sulfide + 4 Fe2+ + 2 L-Methionine + 2 5'-Deoxyadenosine + 2 Oxidized [2Fe-2S] ferredoxin (R12423, EC 2.8.1.8). Catalysed by lipoyl synthase: lipA (FRF71_13465).
3) From the substrate of step 1: Octanoyl-[acp] => [Glycine cleavage system H]-N6-octanoyl-L-lysine. Octanoyl-[acp] + Glycine cleavage system H <=> [Glycine cleavage system H]-N6-octanoyl-L-lysine + Acyl-carrier protein (R12428, EC 2.3.1.181). Catalysed by lipoyl(octanoyl) transferase: lipB.
4) [Glycine cleavage system H]-N6-octanoyl-L-lysine => Dihydrolipoylprotein. [Glycine cleavage system H]-N6-octanoyl-L-lysine + [Fe-S] cluster scaffold protein carrying a [4Fe-4S]2+ cluster + 2 S-Adenosyl-L-methionine + 2 Reduced [2Fe-2S] ferredoxin + 8 H+ <=> Dihydrolipoylprotein + [Fe-S] cluster scaffold protein + 2 Hydrogen sulfide + 4 Fe2+ + 2 L-Methionine + 2 5'-Deoxyadenosine + 2 Oxidized [2Fe-2S] ferredoxin (R12424, EC 2.8.1.8). Catalysed by lipoyl synthase: lipA.

Glutathione biosynthesis, glutamate => glutathione (module M00118, complete in this genome)
1) L-Glutamate => gamma-L-Glutamyl-L-cysteine. ATP + L-Glutamate + L-Cysteine <=> ADP + Orthophosphate + gamma-L-Glutamyl-L-cysteine (R00894, EC 6.3.2.2). Catalysed by glutamate---cysteine ligase: FRF71_02295.
2) gamma-L-Glutamyl-L-cysteine => Glutathione. ATP + gamma-L-Glutamyl-L-cysteine + Glycine <=> ADP + Orthophosphate + Glutathione (R00497, EC 6.3.2.3). Catalysed by glutathione synthase: gshB (FRF71_13715).

Heme biosynthesis, plants and bacteria, glutamate => heme (module M00121, partly present)
1) L-Glutamate => L-Glutamyl-tRNA(Glu). tRNA(Glu) + L-Glutamate + ATP <=> L-Glutamyl-tRNA(Glu) + Diphosphate + AMP (R05578, EC 6.1.1.17). Catalysed by glutamyl-tRNA synthetase: FRF71_07395, FRF71_11800.
2) L-Glutamyl-tRNA(Glu) => (S)-4-Amino-5-oxopentanoate. Reaction R04109. No gene is listed for this step.
3) (S)-4-Amino-5-oxopentanoate => 5-Aminolevulinate. Reaction R02272. No gene is listed for this step.
4) 5-Aminolevulinate => Porphobilinogen. 2 5-Aminolevulinate <=> Porphobilinogen + 2 H2O (R00036, EC 4.2.1.24). Catalysed by porphobilinogen synthase: hemB (FRF71_06275).
5) Porphobilinogen => Hydroxymethylbilane. 4 Porphobilinogen + H2O <=> Hydroxymethylbilane + 4 Ammonia (R00084, EC 2.5.1.61). Catalysed by hydroxymethylbilane synthase: hemC (FRF71_02720).
6) Hydroxymethylbilane => Uroporphyrinogen III. Hydroxymethylbilane <=> Uroporphyrinogen III + H2O (R03165, EC 4.2.1.75). Catalysed by uroporphyrinogen-III synthase: FRF71_02725.
7) Uroporphyrinogen III => Coproporphyrinogen III. Uroporphyrinogen III <=> Coproporphyrinogen III + 4 CO2 (R03197, EC 4.1.1.37). Catalysed by uroporphyrinogen decarboxylase: FRF71_06125.
8) Coproporphyrinogen III => Protoporphyrinogen IX. Coproporphyrinogen III + Oxygen <=> Protoporphyrinogen IX + 2 CO2 + 2 H2O (R03220, EC 1.3.3.3). Catalysed by coproporphyrinogen III oxidase: hemF (FRF71_05510). Alternatively: Coproporphyrinogen III + 2 S-Adenosyl-L-methionine <=> Protoporphyrinogen IX + 2 CO2 + 2 L-Methionine + 2 5'-Deoxyadenosine (R06895, EC 1.3.98.3). Catalysed by oxygen-independent coproporphyrinogen III oxidase: FRF71_02750.
9) Protoporphyrinogen IX => Protoporphyrin. Protoporphyrinogen IX + 3 Acceptor <=> Protoporphyrin + 3 Reduced acceptor (R12605, EC 1.3.99.-). Catalysed by protoporphyrinogen IX oxidase: FRF71_06130.
10) Protoporphyrin => Heme. Protoporphyrin + Fe2+ <=> Heme + 2 H+ (R00310, EC 4.98.1.1). Catalysed by protoporphyrin/coproporphyrin ferrochelatase: FRF71_08700.

Riboflavin biosynthesis, plants and bacteria, GTP => riboflavin/FMN/FAD (module M00125, partly present)
1) GTP => 2,5-Diamino-6-(5-phospho-D-ribosylamino)pyrimidin-4(3H)-one. GTP + 4 H2O <=> Formate + 2,5-Diamino-6-(5-phospho-D-ribosylamino)pyrimidin-4(3H)-one + 2 Orthophosphate (R00425, EC 3.5.4.25). Catalysed by GTP cyclohydrolase II: ribA (FRF71_04610); 3,4-dihydroxy 2-butanone 4-phosphate synthase / GTP cyclohydrolase II: ribB (FRF71_13990).
2) 2,5-Diamino-6-(5-phospho-D-ribosylamino)pyrimidin-4(3H)-one => 5-Amino-6-(5'-phosphoribosylamino)uracil. 2,5-Diamino-6-(5-phospho-D-ribosylamino)pyrimidin-4(3H)-one + H2O <=> 5-Amino-6-(5'-phosphoribosylamino)uracil + Ammonia (R03459, EC 3.5.4.26). Catalysed by diaminohydroxyphosphoribosylaminopyrimidine deaminase / 5-amino-6-(5-phosphoribosylamino)uracil reductase: ribD (FRF71_09440).
3) 5-Amino-6-(5'-phosphoribosylamino)uracil => 5-Amino-6-(5'-phospho-D-ribitylamino)uracil. 5-Amino-6-(5'-phospho-D-ribitylamino)uracil + NADP+ <=> 5-Amino-6-(5'-phosphoribosylamino)uracil + NADPH + H+ (R03458, EC 1.1.1.193). Catalysed by diaminohydroxyphosphoribosylaminopyrimidine deaminase / 5-amino-6-(5-phosphoribosylamino)uracil reductase: ribD.
4) 5-Amino-6-(5'-phospho-D-ribitylamino)uracil => 5-Amino-6-(1-D-ribitylamino)uracil. Reaction R07280. No gene is listed for this step.
5) New starting compound: D-Ribulose 5-phosphate => L-3,4-Dihydroxybutan-2-one 4-phosphate. D-Ribulose 5-phosphate <=> L-3,4-Dihydroxybutan-2-one 4-phosphate + Formate (R07281, EC 4.1.99.12). Catalysed by 3,4-dihydroxy 2-butanone 4-phosphate synthase / GTP cyclohydrolase II: ribB.
6) 5-Amino-6-(1-D-ribitylamino)uracil + L-3,4-Dihydroxybutan-2-one 4-phosphate => 6,7-Dimethyl-8-(D-ribityl)lumazine. 5-Amino-6-(1-D-ribitylamino)uracil + L-3,4-Dihydroxybutan-2-one 4-phosphate <=> 6,7-Dimethyl-8-(D-ribityl)lumazine + 2 H2O + Orthophosphate (R04457, EC 2.5.1.78). Catalysed by 6,7-dimethyl-8-ribityllumazine synthase: FRF71_13995.
7) 6,7-Dimethyl-8-(D-ribityl)lumazine => Riboflavin. 2 6,7-Dimethyl-8-(D-ribityl)lumazine <=> Riboflavin + 5-Amino-6-(1-D-ribitylamino)uracil (R00066, EC 2.5.1.9). Catalysed by riboflavin synthase: FRF71_09435.
8) Riboflavin => FMN. ATP + Riboflavin <=> ADP + FMN (R00549, EC 2.7.1.26). Catalysed by riboflavin kinase / FMN adenylyltransferase: FRF71_06720.
9) FMN => FAD. ATP + FMN <=> Diphosphate + FAD (R00161, EC 2.7.7.2). Catalysed by riboflavin kinase / FMN adenylyltransferase: FRF71_06720.

Pimeloyl-ACP biosynthesis, BioC-BioH pathway, malonyl-ACP => pimeloyl-ACP (module M00572, partly present)
1) Malonyl-[acyl-carrier protein] => Malonyl-[acp] methyl ester. Reaction R09543. No gene is listed for this step.
2) Malonyl-[acp] methyl ester => 3-Ketoglutaryl-[acp] methyl ester. Malonyl-[acp] methyl ester + Malonyl-[acyl-carrier protein] <=> 3-Ketoglutaryl-[acp] methyl ester + CO2 + Acyl-carrier protein (R10115, EC 2.3.1.179). Catalysed by 3-oxoacyl-[acyl-carrier-protein] synthase II: fabF (FRF71_13025).
3) 3-Ketoglutaryl-[acp] methyl ester => 3-Hydroxyglutaryl-[acp] methyl ester. 3-Ketoglutaryl-[acp] methyl ester + NADPH + H+ <=> 3-Hydroxyglutaryl-[acp] methyl ester + NADP+ (R10116, EC 1.1.1.100). Catalysed by 3-oxoacyl-[acyl-carrier protein] reductase: FRF71_05225, FRF71_09700, fabG (FRF71_10465), FRF71_10625, FRF71_11465.
4) 3-Hydroxyglutaryl-[acp] methyl ester => Enoylglutaryl-[acp] methyl ester. 3-Hydroxyglutaryl-[acp] methyl ester <=> Enoylglutaryl-[acp] methyl ester + H2O (R10117, EC 4.2.1.59). Catalysed by 3-hydroxyacyl-[acyl-carrier-protein] dehydratase: fabZ (FRF71_11705).
5) Enoylglutaryl-[acp] methyl ester => Glutaryl-[acp] methyl ester. Enoylglutaryl-[acp] methyl ester + NADPH + H+ <=> Glutaryl-[acp] methyl ester + NADP+ (R10118, EC 1.3.1.10). Catalysed by enoyl-[acyl-carrier protein] reductase I: fabI (FRF71_06575).
6) Glutaryl-[acp] methyl ester => 3-Ketopimeloyl-[acp] methyl ester. Glutaryl-[acp] methyl ester + Malonyl-[acyl-carrier protein] <=> 3-Ketopimeloyl-[acp] methyl ester + CO2 + Acyl-carrier protein (R10119, EC 2.3.1.179). Catalysed by 3-oxoacyl-[acyl-carrier-protein] synthase II: fabF.
7) 3-Ketopimeloyl-[acp] methyl ester => 3-Hydroxypimeloyl-[acp] methyl ester. 3-Ketopimeloyl-[acp] methyl ester + NADPH + H+ <=> 3-Hydroxypimeloyl-[acp] methyl ester + NADP+ (R10120, EC 1.1.1.100). Catalysed by 3-oxoacyl-[acyl-carrier protein] reductase: FRF71_05225, FRF71_09700, fabG, FRF71_10625, FRF71_11465.
8) 3-Hydroxypimeloyl-[acp] methyl ester => Enoylpimeloyl-[acp] methyl ester. 3-Hydroxypimeloyl-[acp] methyl ester <=> Enoylpimeloyl-[acp] methyl ester + H2O (R10121, EC 4.2.1.59). Catalysed by 3-hydroxyacyl-[acyl-carrier-protein] dehydratase: fabZ.
9) Enoylpimeloyl-[acp] methyl ester => Pimeloyl-[acyl-carrier protein] methyl ester. Enoylpimeloyl-[acp] methyl ester + NADPH + H+ <=> Pimeloyl-[acyl-carrier protein] methyl ester + NADP+ (R10122, EC 1.3.1.10). Catalysed by enoyl-[acyl-carrier protein] reductase I: fabI.
10) Pimeloyl-[acyl-carrier protein] methyl ester => Pimeloyl-[acyl-carrier protein]. Reaction R09725. No gene is listed for this step.

De novo pyrimidine biosynthesis, glutamine (+ PRPP) => UMP (module M00051, partly present)
1) L-Glutamine => Carbamoyl phosphate. 2 ATP + L-Glutamine + HCO3- + H2O <=> 2 ADP + Orthophosphate + L-Glutamate + Carbamoyl phosphate (R00575, EC 6.3.5.5). Catalysed by carbamoyl-phosphate synthase large subunit: carB (FRF71_14060); carbamoyl-phosphate synthase small subunit: carA (FRF71_14065).
2) Carbamoyl phosphate => N-Carbamoyl-L-aspartate. Carbamoyl phosphate + L-Aspartate <=> Orthophosphate + N-Carbamoyl-L-aspartate (R01397, EC 2.1.3.2). Catalysed by aspartate carbamoyltransferase catalytic subunit: FRF71_08840.
3) N-Carbamoyl-L-aspartate => (S)-Dihydroorotate. (S)-Dihydroorotate + H2O <=> N-Carbamoyl-L-aspartate (R01993, EC 3.5.2.3). Catalysed by dihydroorotase: pyrC (FRF71_02355), FRF71_08835.
4) (S)-Dihydroorotate => Orotate. (S)-Dihydroorotate + Quinone <=> Orotate + Hydroquinone (R01868, EC 1.3.5.2). Catalysed by dihydroorotate dehydrogenase: FRF71_05945.
5) Orotate + 5-Phospho-alpha-D-ribose 1-diphosphate => Orotidine 5'-phosphate. Orotidine 5'-phosphate + Diphosphate <=> Orotate + 5-Phospho-alpha-D-ribose 1-diphosphate (R01870, EC 2.4.2.10). Catalysed by orotate phosphoribosyltransferase: FRF71_02470.
6) Orotidine 5'-phosphate => UMP. Orotidine 5'-phosphate <=> UMP + CO2 (R00965, EC 4.1.1.23). Catalysed by orotidine-5'-phosphate decarboxylase: pyrF (FRF71_00095).

Ubiquinone biosynthesis, prokaryotes, chorismate (+ polyprenyl-PP) => ubiquinol (module M00117, partly present)
1) Chorismate <=> 4-Hydroxybenzoate. Reaction R01302. No gene is listed for this step.
2) 4-Hydroxybenzoate + all-trans-Polyprenyl diphosphate => 4-Hydroxy-3-polyprenylbenzoate. all-trans-Polyprenyl diphosphate + 4-Hydroxybenzoate <=> 4-Hydroxy-3-polyprenylbenzoate + Diphosphate (R05000, EC 2.5.1.39). Catalysed by 4-hydroxybenzoate polyprenyltransferase: FRF71_02285.
3) 4-Hydroxy-3-polyprenylbenzoate => 2-Polyprenylphenol. Reaction R04985. No gene is listed for this step.
4) 2-Polyprenylphenol => 2-Polyprenyl-6-hydroxyphenol. Reaction R08768. No gene is listed for this step.
5) 2-Polyprenyl-6-hydroxyphenol => 2-Polyprenyl-6-methoxyphenol. 2-Polyprenyl-6-hydroxyphenol + S-Adenosyl-L-methionine <=> 2-Polyprenyl-6-methoxyphenol + S-Adenosyl-L-homocysteine (R08769, EC 2.1.1.222). Catalysed by 2-polyprenyl-6-hydroxyphenyl methylase / 3-demethylubiquinone-9 3-methyltransferase: ubiG (FRF71_03175).
6) 2-Polyprenyl-6-methoxyphenol => 2-Methoxy-6-all-trans-polyprenyl-1,4-benzoquinol. 2-Polyprenyl-6-methoxyphenol + Oxygen <=> 2-Methoxy-6-all-trans-polyprenyl-1,4-benzoquinol + H2O (R12658, EC 1.14.13.-). Catalysed by 2-octaprenyl-6-methoxyphenol hydroxylase: FRF71_02735.
7) 2-Methoxy-6-all-trans-polyprenyl-1,4-benzoquinol => 5-Methoxy-2-methyl-3-(all-trans-polyprenyl)benzene-1,4-diol. S-Adenosyl-L-methionine + 2-Methoxy-6-all-trans-polyprenyl-1,4-benzoquinol <=> S-Adenosyl-L-homocysteine + 5-Methoxy-2-methyl-3-(all-trans-polyprenyl)benzene-1,4-diol (R09737, EC 2.1.1.201). Catalysed by demethylmenaquinone methyltransferase / 2-methoxy-6-polyprenyl-1,4-benzoquinol methylase: FRF71_03890.
8) 5-Methoxy-2-methyl-3-(all-trans-polyprenyl)benzene-1,4-diol => 3-Demethylubiquinol. 5-Methoxy-2-methyl-3-(all-trans-polyprenyl)benzene-1,4-diol + Reduced acceptor + Oxygen <=> 3-Demethylubiquinol + Acceptor + H2O (R12067, EC 1.14.99.60). Catalysed by 3-demethoxyubiquinol 3-hydroxylase: FRF71_06395.
9) 3-Demethylubiquinol => Ubiquinol. S-Adenosyl-L-methionine + 3-Demethylubiquinol <=> S-Adenosyl-L-homocysteine + Ubiquinol (R12657, EC 2.1.1.64). Catalysed by 2-polyprenyl-6-hydroxyphenyl methylase / 3-demethylubiquinone-9 3-methyltransferase: ubiG.

Siroheme biosynthesis, glutamyl-tRNA => siroheme (module M00846, partly present)
1) L-Glutamyl-tRNA(Glu) => (S)-4-Amino-5-oxopentanoate. Reaction R04109. No gene is listed for this step.
2) (S)-4-Amino-5-oxopentanoate => 5-Aminolevulinate. Reaction R02272. No gene is listed for this step.
3) 5-Aminolevulinate => Porphobilinogen. Reaction R00036 (hemB), as in step 4 of module M00121.
4) Porphobilinogen => Hydroxymethylbilane. Reaction R00084 (hemC), as in step 5 of module M00121.
5) Hydroxymethylbilane => Uroporphyrinogen III. Reaction R03165 (FRF71_02725), as in step 6 of module M00121.
6) Uroporphyrinogen III => Precorrin 2. 2 S-Adenosyl-L-methionine + Uroporphyrinogen III <=> 2 S-Adenosyl-L-homocysteine + Precorrin 2 (R03194, EC 2.1.1.107). Catalysed by uroporphyrin-III C-methyltransferase / precorrin-2 dehydrogenase / sirohydrochlorin ferrochelatase: FRF71_02525; uroporphyrin-III C-methyltransferase: cobA (FRF71_01245).
7) Precorrin 2 => Sirohydrochlorin. Precorrin 2 + NAD+ <=> Sirohydrochlorin + NADH + H+ (R03947, EC 1.3.1.76). Catalysed by uroporphyrin-III C-methyltransferase / precorrin-2 dehydrogenase / sirohydrochlorin ferrochelatase: FRF71_02525.
8) Sirohydrochlorin => Siroheme. Siroheme + 2 H+ <=> Fe2+ + Sirohydrochlorin (R02864, EC 4.99.1.4). Catalysed by uroporphyrin-III C-methyltransferase / precorrin-2 dehydrogenase / sirohydrochlorin ferrochelatase: FRF71_02525.

Thiamine biosynthesis, prokaryotes, AIR (+ DXP/tyrosine) => TMP/TPP (module M00127, partly present)
1) Sulfur-carrier protein => Adenylyl-[sulfur-carrier protein]. Reaction R07459. No gene is listed for this step.
2) Adenylyl-[sulfur-carrier protein] => Thiocarboxy-[sulfur-carrier protein]. Reaction R07461. No gene is listed for this step.
3) New starting compound: L-Tyrosine => Iminoglycine. Reaction R10246. No gene is listed for this step.
4) 1-Deoxy-D-xylulose 5-phosphate + Iminoglycine + Thiocarboxy-[sulfur-carrier protein] => 2-[(2R,5Z)-2-Carboxy-4-methylthiazol-5(2H)-ylidene]ethyl phosphate. 1-Deoxy-D-xylulose 5-phosphate + Iminoglycine + Thiocarboxy-[sulfur-carrier protein] <=> 2-[(2R,5Z)-2-Carboxy-4-methylthiazol-5(2H)-ylidene]ethyl phosphate + Sulfur-carrier protein + 2 H2O (R10247, EC 2.8.1.10). Catalysed by thiazole synthase: thiS (FRF71_05970).
5) 2-[(2R,5Z)-2-Carboxy-4-methylthiazol-5(2H)-ylidene]ethyl phosphate => 2-(2-Carboxy-4-methylthiazol-5-yl)ethyl phosphate. Reaction R09977. No gene is listed for this step.
6) New starting compound: Aminoimidazole ribotide => 4-Amino-2-methyl-5-(phosphooxymethyl)pyrimidine. Aminoimidazole ribotide + S-Adenosyl-L-methionine <=> 4-Amino-2-methyl-5-(phosphooxymethyl)pyrimidine + 5'-Deoxyadenosine + L-Methionine + Formate + CO (R03472, EC 4.1.99.17). Catalysed by phosphomethylpyrimidine synthase: thiC (FRF71_04875).
7) 4-Amino-2-methyl-5-(phosphooxymethyl)pyrimidine => 4-Amino-5-hydroxymethyl-2-methylpyrimidine diphosphate. ATP + 4-Amino-2-methyl-5-(phosphooxymethyl)pyrimidine <=> ADP + 4-Amino-5-hydroxymethyl-2-methylpyrimidine diphosphate (R04509, EC 2.7.4.7). Catalysed by hydroxymethylpyrimidine/phosphomethylpyrimidine kinase: thiD (FRF71_04200).
8) 4-Amino-5-hydroxymethyl-2-methylpyrimidine diphosphate + 2-(2-Carboxy-4-methylthiazol-5-yl)ethyl phosphate => Thiamin monophosphate. 4-Amino-5-hydroxymethyl-2-methylpyrimidine diphosphate + 2-(2-Carboxy-4-methylthiazol-5-yl)ethyl phosphate <=> Thiamin monophosphate + Diphosphate + CO2 (R10712, EC 2.5.1.3). Catalysed by thiamine-phosphate pyrophosphorylase: FRF71_04420, FRF71_11955.
9) Thiamin monophosphate => Thiamin diphosphate. ATP + Thiamin monophosphate <=> ADP + Thiamin diphosphate (R00617, EC 2.7.4.16). Catalysed by thiamine-monophosphate kinase: thiL (FRF71_15000).

Pyridoxal phosphate biosynthesis, erythrose-4P => pyridoxal-P (module M00124, partly present)
1) D-Erythrose 4-phosphate <=> 4-Phospho-D-erythronate. Reaction R01825. No gene is listed for this step.
2) 4-Phospho-D-erythronate <=> 2-Oxo-3-hydroxy-4-phosphobutanoate. Reaction R04210. No gene is listed for this step.
3) 2-Oxo-3-hydroxy-4-phosphobutanoate <=> O-Phospho-4-hydroxy-L-threonine. O-Phospho-4-hydroxy-L-threonine + 2-Oxoglutarate <=> 2-Oxo-3-hydroxy-4-phosphobutanoate + L-Glutamate (R05085, EC 2.6.1.52). Catalysed by phosphoserine aminotransferase: FRF71_02585.
4) O-Phospho-4-hydroxy-L-threonine => 2-Amino-3-oxo-4-phosphonooxybutyrate. O-Phospho-4-hydroxy-L-threonine + NAD+ <=> 2-Amino-3-oxo-4-phosphonooxybutyrate + NADH + H+ (R05681, EC 1.1.1.262). Catalysed by 4-hydroxythreonine-4-phosphate dehydrogenase: pdxA (FRF71_00760).
5) 2-Amino-3-oxo-4-phosphonooxybutyrate => 3-Amino-2-oxopropyl phosphate. 2-Amino-3-oxo-4-phosphonooxybutyrate <=> 3-Amino-2-oxopropyl phosphate + CO2 (R07406, EC 1.1.1.262). Catalysed by 4-hydroxythreonine-4-phosphate dehydrogenase: pdxA.
6) 3-Amino-2-oxopropyl phosphate => Pyridoxine phosphate. 3-Amino-2-oxopropyl phosphate + 1-Deoxy-D-xylulose 5-phosphate <=> Pyridoxine phosphate + Orthophosphate + 2 H2O (R05838, EC 2.6.99.2). Catalysed by pyridoxine 5-phosphate synthase: FRF71_02475.
7) Pyridoxine phosphate => Pyridoxal phosphate. Pyridoxine phosphate + Oxygen <=> Hydrogen peroxide + Pyridoxal phosphate (R00278, EC 1.4.3.5). Catalysed by pyridoxamine 5'-phosphate oxidase: pdxH (FRF71_06590), FRF71_12205.

C1-unit interconversion, prokaryotes (module M00140, partly present)
1) Tetrahydrofolate => 5,10-Methylenetetrahydrofolate. 5,10-Methylenetetrahydrofolate + Glycine + H2O <=> Tetrahydrofolate + L-Serine (R00945, EC 2.1.2.1). Catalysed by glycine hydroxymethyltransferase: FRF71_14095.
2) 5,10-Methylenetetrahydrofolate <=> 5,10-Methenyltetrahydrofolate. 5,10-Methylenetetrahydrofolate + NADP+ <=> 5,10-Methenyltetrahydrofolate + NADPH (R01220, EC 1.5.1.5). Catalysed by methylenetetrahydrofolate dehydrogenase (NADP+) / methenyltetrahydrofolate cyclohydrolase: folD (FRF71_04295).
3) 5,10-Methenyltetrahydrofolate <=> 10-Formyltetrahydrofolate. 5,10-Methenyltetrahydrofolate + H2O <=> 10-Formyltetrahydrofolate + H+ (R01655, EC 3.5.4.9). Catalysed by methylenetetrahydrofolate dehydrogenase (NADP+) / methenyltetrahydrofolate cyclohydrolase: folD.
4) 10-Formyltetrahydrofolate => Tetrahydrofolate. Reaction R00943. No gene is listed for this step.

Pantothenate biosynthesis, valine/L-aspartate => pantothenate (module M00119, partly present)
1) L-Valine <=> 3-Methyl-2-oxobutanoic acid. L-Valine + 2-Oxoglutarate <=> 3-Methyl-2-oxobutanoic acid + L-Glutamate (R01214, EC 2.6.1.42). Catalysed by branched-chain amino acid aminotransferase: FRF71_00260, FRF71_01050.
2) 3-Methyl-2-oxobutanoic acid => 2-Dehydropantoate. 5,10-Methylenetetrahydrofolate + 3-Methyl-2-oxobutanoic acid + H2O <=> Tetrahydrofolate + 2-Dehydropantoate (R01226, EC 2.1.2.11). Catalysed by 3-methyl-2-oxobutanoate hydroxymethyltransferase: panB (FRF71_12045).
3) 2-Dehydropantoate => (R)-Pantoate. Reaction R02472. No gene is listed for this step.
4) New starting compound: L-Aspartate => beta-Alanine. Reaction R00489. No gene is listed for this step.
5) (R)-Pantoate + beta-Alanine => Pantothenate. ATP + (R)-Pantoate + beta-Alanine <=> AMP + Diphosphate + Pantothenate (R02473, EC 6.3.2.1). Catalysed by pantoate--beta-alanine ligase: FRF71_06845.

Further reactions
* 1,4-Dihydroxy-2-naphthoyl-CoA => 1,4-Dihydroxy-2-naphthoate. 1,4-Dihydroxy-2-naphthoyl-CoA + H2O <=> 1,4-Dihydroxy-2-naphthoate + CoA (R07262, EC 3.1.2.28). Catalysed by 1,4-dihydroxy-2-naphthoyl-CoA hydrolase: FRF71_07960.
* Hydrogenobyrinate a,c diamide => Cob(II)yrinate a,c diamide. Hydrogenobyrinate a,c diamide + Cobalt ion + ATP + H2O <=> Cob(II)yrinate a,c diamide + Orthophosphate + ADP + H+ (R05227, EC 6.6.1.2). Catalysed by cobaltochelatase CobS: FRF71_14890; cobaltochelatase CobT: cobT (FRF71_14515).
* Demethylmenaquinol => Menaquinol. Demethylmenaquinol + S-Adenosyl-L-methionine <=> Menaquinol + S-Adenosyl-L-homocysteine (R09736, EC 2.1.1.163). Catalysed by demethylmenaquinone methyltransferase / 2-methoxy-6-polyprenyl-1,4-benzoquinol methylase: FRF71_03890.
* Cob(II)yrinate a,c diamide => Adenosyl cobyrinate a,c diamide. 2 ATP + 2 Cob(II)yrinate a,c diamide + [Reduced NADPH---hemoprotein reductase] <=> 2 Triphosphate + 2 Adenosyl cobyrinate a,c diamide + [Oxidized NADPH---hemoprotein reductase] (R12184, EC 2.5.1.17). Catalysed by cob(I)alamin adenosyltransferase: FRF71_08065.
* Coproporphyrin III => Fe-coproporphyrin III. Fe-coproporphyrin III + 2 H+ <=> Coproporphyrin III + Fe2+ (R11329, EC 4.99.1.9). Catalysed by protoporphyrin/coproporphyrin ferrochelatase: FRF71_08700.
* L-Tryptophan => L-Formylkynurenine. L-Tryptophan + Oxygen <=> L-Formylkynurenine (R00678, EC 1.13.11.11, 1.13.11.52). Catalysed by tryptophan 2,3-dioxygenase: FRF71_01200; indoleamine 2,3-dioxygenase: FRF71_13670.
* D-Fructose 6-phosphate => D-Mannose 6-phosphate. D-Mannose 6-phosphate <=> D-Fructose 6-phosphate (R00772, EC 5.3.1.8). Catalysed by mannose-6-phosphate isomerase: FRF71_06620.
* Glycine => 5-Aminolevulinate. Succinyl-CoA + Glycine <=> 5-Aminolevulinate + CoA + CO2 (R00830, EC 2.3.1.37). Catalysed by 5-aminolevulinate synthase: hemA (FRF71_02955), hemA (FRF71_09285), hemA (FRF71_11305).
* 6-(Hydroxymethyl)-7,8-dihydropterin => Dihydropteroate. 6-(Hydroxymethyl)-7,8-dihydropterin + 4-Aminobenzoate <=> Dihydropteroate + H2O (R03066, EC 2.5.1.15). Catalysed by dihydropteroate synthase: folP (FRF71_14720).
* 6-Hydroxymethyl-7,8-dihydropterin diphosphate => Dihydropteroate. 6-Hydroxymethyl-7,8-dihydropterin diphosphate + 4-Aminobenzoate <=> Diphosphate + Dihydropteroate (R03067, EC 2.5.1.15). Catalysed by dihydropteroate synthase: folP.
* Dihydropteroate => Dihydrofolate. ATP + Dihydropteroate + L-Glutamate <=> ADP + Orthophosphate + Dihydrofolate (R02237, EC 6.3.2.12, 6.3.2.17). Catalysed by dihydrofolate synthase / folylpolyglutamate synthase: FRF71_00130.
* Dihydrofolate <=> Tetrahydrofolate. Tetrahydrofolate + NAD+ <=> Dihydrofolate + NADH + H+ (R00936, EC 1.5.1.3). Catalysed by dihydrofolate reductase: FRF71_06730.
* Dihydrofolate <=> Tetrahydrofolate. Tetrahydrofolate + NADP+ <=> Dihydrofolate + NADPH + H+ (R00939, EC 1.5.1.3). Catalysed by dihydrofolate reductase: FRF71_06730.
* D-Glucose 1-phosphate => UDP-glucose. UTP + D-Glucose 1-phosphate <=> Diphosphate + UDP-glucose (R00289, EC 2.7.7.9). Catalysed by UTP--glucose-1-phosphate uridylyltransferase: galU (FRF71_08220).
* UDP-glucose => UDP-glucuronate. UDP-glucose + H2O + 2 NAD+ <=> UDP-glucuronate + 2 NADH + 2 H+ (R00286, EC 1.1.1.22). Catalysed by UDPglucose 6-dehydrogenase: FRF71_08940.
* 3-Aminopropanal => beta-Alanine. 3-Aminopropanal + NAD+ + H2O <=> beta-Alanine + NADH + H+ (R00904, EC 1.2.1.3). Catalysed by aldehyde dehydrogenase (NAD+): FRF71_01515.
* 7,8-Dihydroneopterin 3'-triphosphate => 7,8-Dihydroneopterin. 7,8-Dihydroneopterin 3'-triphosphate + 3 H2O <=> 7,8-Dihydroneopterin + 3 Orthophosphate (R04620, EC 3.1.3.1). Catalysed by alkaline phosphatase D: FRF71_03070, FRF71_05125.
* Chorismate => 4-Amino-4-deoxychorismate. Chorismate + L-Glutamine <=> 4-Amino-4-deoxychorismate + L-Glutamate (R01716, EC 2.6.1.85). Catalysed by para-aminobenzoate synthetase / 4-amino-4-deoxychorismate lyase: pabB (FRF71_04520).
* 4-Amino-4-deoxychorismate => 4-Aminobenzoate. 4-Amino-4-deoxychorismate <=> 4-Aminobenzoate + Pyruvate (R05553, EC 4.1.3.38). Catalysed by para-aminobenzoate synthetase / 4-amino-4-deoxychorismate lyase: pabB.
* Phylloquinone => Phylloquinol. Phylloquinone + NADH + H+ <=> Phylloquinol + NAD+ (R03816, EC 1.6.5.2). Catalysed by NAD(P)H dehydrogenase (quinone): wrbA (FRF71_00520).
* Heme => Heme O. Heme + H2O + trans,trans-Farnesyl diphosphate <=> Heme O + Diphosphate (R07411, EC 2.5.1.141). Catalysed by heme o synthase: FRF71_02450.
* Heme O => Heme A. Heme O + H2O + 2 Acceptor <=> Heme A + 2 Reduced acceptor (R07412, EC 1.17.99.9). Catalysed by heme a synthase: FRF71_05980.
* GTP => 7,8-Dihydroneopterin 3'-triphosphate. GTP + H2O <=> 7,8-Dihydroneopterin 3'-triphosphate + Formate (R00424, EC 3.5.4.16). Catalysed by GTP cyclohydrolase IA: folE (FRF71_00470), folE (FRF71_11540).
* 4-Methyl-5-(2-phosphooxyethyl)thiazole + 4-Amino-5-hydroxymethyl-2-methylpyrimidine diphosphate => Thiamin monophosphate. 4-Amino-5-hydroxymethyl-2-methylpyrimidine diphosphate + 4-Methyl-5-(2-phosphooxyethyl)thiazole <=> Diphosphate + Thiamin monophosphate (R03223, EC 2.5.1.3). Catalysed by thiamine-phosphate pyrophosphorylase: FRF71_04420, FRF71_11955.
* Menaquinone => Menaquinol. Menaquinone + H+ + NADH <=> Menaquinol + NAD+ (R02964, EC 1.6.5.2). Catalysed by NAD(P)H dehydrogenase (quinone): wrbA.
* NAD+ => NADP+. ATP + NAD+ <=> ADP + NADP+ (R00104, EC 2.7.1.23). Catalysed by NAD+ kinase: FRF71_12455.
* Dihydrofolate <=> Folate. Dihydrofolate + NAD+ <=> Folate + NADH + H+ (R02235, EC 1.5.1.3). Catalysed by dihydrofolate reductase: FRF71_06730.
* Folate => Tetrahydrofolate. Tetrahydrofolate + 2 NAD+ <=> Folate + 2 NADH + 2 H+ (R00937, EC 1.5.1.3). Catalysed by dihydrofolate reductase: FRF71_06730.
* Tetrahydrofolate <=> THF-L-glutamate. ATP + Tetrahydrofolate + L-Glutamate <=> ADP + Orthophosphate + THF-L-glutamate (R00942, EC 6.3.2.17). Catalysed by dihydrofolate synthase / folylpolyglutamate synthase: FRF71_00130.
* Folate => Tetrahydrofolate. Tetrahydrofolate + 2 NADP+ <=> Folate + 2 NADPH + 2 H+ (R00940, EC 1.5.1.3). Catalysed by dihydrofolate reductase: FRF71_06730.
* Dihydrofolate <=> Folate. Dihydrofolate + NADP+ <=> Folate + NADPH + H+ (R02236, EC 1.5.1.3). Catalysed by dihydrofolate reductase: FRF71_06730.
* UDP-glucuronate <=> UDP-D-galacturonate (R01385, EC 5.1.3.6). Catalysed by UDP-glucuronate 4-epimerase: FRF71_07685.
* 4-Amino-5-hydroxymethyl-2-methylpyrimidine => 4-Amino-2-methyl-5-(phosphooxymethyl)pyrimidine. ATP + 4-Amino-5-hydroxymethyl-2-methylpyrimidine <=> ADP + 4-Amino-2-methyl-5-(phosphooxymethyl)pyrimidine (R03471, EC 2.7.1.49). Catalysed by hydroxymethylpyrimidine/phosphomethylpyrimidine kinase: thiD.
* Enzyme N6-(dihydrolipoyl)lysine <=> Enzyme N6-(lipoyl)lysine. Enzyme N6-(dihydrolipoyl)lysine + NAD+ <=> Enzyme N6-(lipoyl)lysine + NADH + H+ (R07618, EC 1.8.1.4). Catalysed by dihydrolipoyl dehydrogenase: lpdA (FRF71_00930), lpdA (FRF71_13585).
* L-Methionine => S-Adenosyl-L-methionine. Orthophosphate + Diphosphate + S-Adenosyl-L-methionine <=> ATP + L-Methionine + H2O (R00177, EC 2.5.1.6). Catalysed by S-adenosylmethionine synthetase: FRF71_04685.
* Cob(I)alamin => Cobamide coenzyme. ATP + Cob(I)alamin <=> Triphosphate + Cobamide coenzyme (R01492, EC 2.5.1.17). Catalysed by cob(I)alamin adenosyltransferase: FRF71_08065.
* 3-(4-Hydroxyphenyl)pyruvate => Homogentisate. 3-(4-Hydroxyphenyl)pyruvate + Oxygen <=> Homogentisate + CO2 (R02521, EC 1.13.11.27). Catalysed by 4-hydroxyphenylpyruvate dioxygenase: hppD (FRF71_08330).
* L-Cysteine => [Enzyme]-S-sulfanylcysteine. [Enzyme]-cysteine + L-Cysteine <=> [Enzyme]-S-sulfanylcysteine + L-Alanine (R07460, EC 2.8.1.7). Catalysed by cysteine desulfurase: FRF71_14775.
* 7,8-Dihydrobiopterin => Tetrahydrobiopterin. Tetrahydrobiopterin + NADP+ <=> 7,8-Dihydrobiopterin + NADPH + H+ (R11765, EC 1.5.1.3). Catalysed by dihydrofolate reductase: FRF71_06730.
* THF-polyglutamate <=> THF-polyglutamate. ATP + THF-polyglutamate(n) + L-Glutamate <=> ADP + Orthophosphate + THF-polyglutamate(n+1) (R04241, EC 6.3.2.17). Catalysed by dihydrofolate synthase / folylpolyglutamate synthase: FRF71_00130.

Other genes on the map
* folK (FRF71_03610): 2-amino-4-hydroxy-6-hydroxymethyldihydropteridine diphosphokinase [K00950; EC 2.7.6.3]

Modules complete in this genome
* Adenine ribonucleotide biosynthesis, IMP => ADP,ATP (M00049)
* Pyrimidine ribonucleotide biosynthesis, UMP => UDP/UTP,CDP/CTP (M00052)
* NAD biosynthesis, aspartate => quinolinate => NAD (M00115)
* Glutathione biosynthesis, glutamate => glutathione (M00118)
* Coenzyme A biosynthesis, pantothenate => CoA (M00120)
* Lipoic acid biosynthesis, plants and bacteria, octanoyl-ACP => dihydrolipoyl-E2/H (M00881)
* Molybdenum cofactor biosynthesis, GTP => molybdenum cofactor (M00880)
